L-rhamnose degradation I in Citrobacter portucalensis
Subsystem of Citrobacter_portucalensis_Metacyc (JunGeng/Microbiota-D3), a genome-scale metabolic model of Citrobacter portucalensis. It holds 4 reactions and 4 genes.

- alpha-L-rhamnopyranose -> beta-L-rhamnopyranose in the system. L-rhamnose mutarotase (EC 5.1.3.32), encoded by rhaM [WP_003825253.1].
- beta-L-rhamnopyranose <-> keto-L-rhamnulose in the system. L-rhamnose isomerase (EC 5.3.1.14), encoded by rhaA [WP_008787011.1].
- ATP + CPD-16567 -> ADP + H+ + L-rhamnulose 1-phosphate in the system. rhamnulokinase (EC 2.7.1.5), encoded by WP_079935068.1.
- L-rhamnulose 1-phosphate <-> glycerone phosphate + (S)-lactaldehyde in the system. rhamnulose-1-phosphate aldolase;L-rhamnulose 1-phosphate aldolase (EC 4.1.2.19), encoded by WP_057066661.1.

Genes: rhaM, WP_057066661.1, WP_079935068.1, rhaA